AGORA2 Streptococcus mutans 4SM1: Flavonoid, isoflavonoid, and polyphenol metabolism
Organism: Streptococcus mutans 4SM1
15 reactions and 11 genes.

1. S-Adenosyl-L-methionine:zymosterol C-methyltransferase
   S-Adenosyl-L-methionine + zymosterol <=> S-Adenosyl-L-homocysteine + Fecosterol + H+  (cytosol)
   Genes: I6L88_RS04600 [WP_002264319.1] or SMU22_RS06435

2. S-Adenosyl-L-methionine: Cycloartenol Methyltransferase
   S-Adenosyl-L-methionine + Cycloartenol <=> 24-Methylenecycloartanol + S-Adenosyl-L-homocysteine + H+  (cytosol)
   Genes: I6L88_RS04600 [WP_002264319.1] or SMU22_RS06435

3. hydroxycinnamoyl-CoA:anthocyanidin 3,5-diglucoside 5-O-glucoside-6-O-hydroxycinnamoyltransferase
   Caffeoyl-CoA + Pelargonidin 3,5-di-beta-D-glucoside <=> CoA + H+ + Pelargonidin 3-glucoside 5-caffeoylglucoside  (cytosol)
   Genes: SMU22_RS08775

4. hydroxycinnamoyl-CoA:anthocyanidin 3,5-diglucoside 5-O-glucoside-6-O-hydroxycinnamoyltransferase
   Caffeoyl-CoA + Delphinidin 3,5-diglucoside <=> CoA + Delphinidin 3-glucoside 5-caffoyl-glucoside + H+  (cytosol)
   Genes: SMU22_RS08775

5. hydroxycinnamoyl-CoA:anthocyanidin 3,5-diglucoside 5-O-glucoside-6-O-hydroxycinnamoyltransferase
   4-coumaroyl-CoA(4-) + Pelargonidin 3,5-di-beta-D-glucoside <=> Pelargonidin 3-O-beta-D-glucoside 5-O-(6-coumaroyl-beta-D-glucoside) + CoA  (cytosol)
   Genes: SMU22_RS08775

6. hydroxycinnamoyl-CoA:anthocyanidin 3,5-diglucoside 5-O-glucoside-6-O-hydroxycinnamoyltransferase
   4-coumaroyl-CoA(4-) + Delphinidin 3,5-diglucoside <=> Delphinidin 3-O-beta-D-glucoside 5-O-(6-coumaroyl-beta-D-glucoside) + CoA  (cytosol)
   Genes: SMU22_RS08775

7. hydroxycinnamoyl-CoA:anthocyanidin 3,5-diglucoside 5-O-glucoside-6-O-hydroxycinnamoyltransferase
   Caffeoyl-CoA + Cyanin <=> Cyanidin 3-glucoside 5-caffeoylglucoside + CoA + H+  (cytosol)
   Genes: SMU22_RS08775

8. hydroxycinnamoyl-CoA:anthocyanidin 3,5-diglucoside 5-O-glucoside-6-O-hydroxycinnamoyltransferase
   4-coumaroyl-CoA(4-) + Cyanin <=> Cyanidin 3-O-beta-D-glucoside 5-O-(6-coumaroyl-beta-D-glucoside) + CoA  (cytosol)
   Genes: SMU22_RS08775

9. (R)-mandelate:NAD+ 2-oxidoreductase
   NAD+ + (R)-Mandelate <=> Benzoylformate + H+ + NADH  (cytosol)
   Genes: WP_002265864.1 or SMU22_RS06245

10. (R)-(+)-Citronellal:NAD+ Oxidoreductase
   H2O + NAD+ + (R)-(+)-Citronellal <=> Citronellate + 2 H+ + NADH  (cytosol)
   Genes: WP_002265864.1 or SMU22_RS06245

11. (S)-(-)-Citronellal:NAD+ Oxidoreductase
   H2O + NAD+ + (S)-3,7-Dimethyloct-6-enal <=> Citronellate + 2 H+ + NADH  (cytosol)
   Genes: WP_002265864.1 or SMU22_RS06245

12. thiomorpholine-3-carboxylate:NADP+ 5,6-oxidoreductase
   NADP+ + Thiomorpholine 3-carboxylate <=> 3,4-Dehydrothiomorpholine-3-carboxylate + H+ + NADPH  (cytosol)
   Genes: I6L88_RS09460 [WP_002263481.1] or I6L88_RS03975 [WP_002262251.1]

13. thiomorpholine-3-carboxylate:NAD+ 5,6-oxidoreductase
   NAD+ + Thiomorpholine 3-carboxylate <=> 3,4-Dehydrothiomorpholine-3-carboxylate + H+ + NADH  (cytosol)
   Genes: I6L88_RS09460 [WP_002263481.1] or I6L88_RS03975 [WP_002262251.1]

14. violaxanthin-neoxanthin isomerase (epoxide-opening)
   Violaxanthin <=> Neoxanthin  (cytosol)
   Genes: WP_002266085.1 or I6L88_RS03910 [WP_002262236.1] or SMU22_RS03695 or WP_002263410.1

15. violaxanthin-neoxanthin isomerase (epoxide-opening)
   9-cis-Neoxanthin <=> 9-cis-Violaxanthin  (cytosol)
   Genes: WP_002263410.1 or SMU22_RS03695 or I6L88_RS03910 [WP_002262236.1] or WP_002266085.1

Genes: I6L88_RS04600, SMU22_RS06435, SMU22_RS08775, WP_002265864.1, SMU22_RS06245, I6L88_RS09460, I6L88_RS03975, WP_002266085.1, I6L88_RS03910, SMU22_RS03695, WP_002263410.1